Glycerophospholipid metabolism in an organism or community that the file does not name (part 2 of 2)
Subsystem of NT5007 (franciscozorrilla/melanie_screen_GEMs), a genome-scale metabolic model of an organism or community that the file does not name. It holds 207 reactions and 9 genes.
The model file names no subsystems; reactions are grouped by the subsystem or pathway that their identifiers have in BiGG, VMH, KEGG or MetaCyc, so a group may be only a fragment of its pathway.

106. Lysophospholipase L2 (2-acylglycerophosphotidate, n-C16:0) (LPLIPAL2A160), EC 3.1.1.5
   2-hexadecanoyl-sn-glycerol 3-phosphate + H2O -> Glycerol 3-phosphate + 2 H+ + Hexadecanoate (n-C16:0)  (cytosol)

107. Lysophospholipase L2 (2-acylglycerophosphotidate, n-C16:1) (LPLIPAL2A161)
   2-hexadec-9-enoyl-sn-glycerol 3-phosphate + H2O -> Glycerol 3-phosphate + 2 H+ + Hexadecenoate (n-C16:1)  (cytosol)

108. Lysophospholipase L2 (2-acylglycerophosphotidate, n-C18:0) (LPLIPAL2A180), EC 3.1.1.5
   2-octadecanoyl-sn-glycerol 3-phosphate + H2O -> Glycerol 3-phosphate + 2 H+ + Octadecanoate (n-C18:0)  (cytosol)

109. Lysophospholipase L2 (2-acylglycerophosphotidate, n-C18:1) (LPLIPAL2A181)
   2-octadec-11-enoyl-sn-glycerol 3-phosphate + H2O -> Glycerol 3-phosphate + 2 H+ + Octadecenoate (n-C18:1)  (cytosol)

110. Lysophospholipase L2 (2-acylglycerophosphoethanolamine, n-C12:0) (LPLIPAL2E120)
   2-Acyl-sn-glycero-3-phosphoethanolamine (n-C12:0) + H2O -> Dodecanoate (n-C12:0) + Sn-Glycero-3-phosphoethanolamine + H+  (cytosol)

111. Glycerophosphodiester phosphodiesterase (Glycerophosphoethanolamine) (GPDDA2), EC 3.1.4.46
   Sn-Glycero-3-phosphoethanolamine + H2O -> Ethanolamine + Glycerol 3-phosphate + H+  (cytosol)
   Genes: NZ_WBOA01000003_1_28

112. Lysophospholipase L2 (2-acylglycerophosphoethanolamine, n-C14:0) (LPLIPAL2E140)
   2-Acyl-sn-glycero-3-phosphoethanolamine (n-C14:0) + H2O -> Sn-Glycero-3-phosphoethanolamine + H+ + Tetradecanoate (n-C14:0)  (cytosol)

113. Lysophospholipase L2 (2-acylglycerophosphoethanolamine, n-C16:0) (LPLIPAL2E160), EC 3.1.1.5
   2-Acyl-sn-glycero-3-phosphoethanolamine (n-C16:0) + H2O -> Sn-Glycero-3-phosphoethanolamine + H+ + Hexadecanoate (n-C16:0)  (cytosol)

114. Lysophospholipase L2 (2-acylglycerophosphoethanolamine, n-C16:1) (LPLIPAL2E161)
   2-Acyl-sn-glycero-3-phosphoethanolamine (n-C16:1) + H2O -> Sn-Glycero-3-phosphoethanolamine + H+ + Hexadecenoate (n-C16:1)  (cytosol)

115. Lysophospholipase L2 (2-acylglycerophosphoethanolamine, n-C18:1) (LPLIPAL2E181)
   2-Acyl-sn-glycero-3-phosphoethanolamine (n-C18:1) + H2O -> Sn-Glycero-3-phosphoethanolamine + H+ + Octadecenoate (n-C18:1)  (cytosol)

116. Lysophospholipase L2 (2-acylglycerophosphoglycerol, n-C12:0) (LPLIPAL2G120)
   2-Acyl-sn-glycero-3-phosphoglycerol (n-C12:0) + H2O -> Dodecanoate (n-C12:0) + Glycerophosphoglycerol + H+  (cytosol)

117. Glycerophosphodiester phosphodiesterase (Glycerophosphoglycerol) (GPDDA4), EC 3.1.4.46
   Glycerophosphoglycerol + H2O -> Glycerol + Glycerol 3-phosphate + H+  (cytosol)
   Genes: NZ_WBOA01000003_1_28

118. Lysophospholipase L2 (2-acylglycerophosphoglycerol, n-C14:0) (LPLIPAL2G140)
   2-Acyl-sn-glycero-3-phosphoglycerol (n-C14:0) + H2O -> Glycerophosphoglycerol + H+ + Tetradecanoate (n-C14:0)  (cytosol)

119. Lysophospholipase L2 (2-acylglycerophosphoglycerol, n-C16:0) (LPLIPAL2G160)
   2-Acyl-sn-glycero-3-phosphoglycerol (n-C16:0) + H2O -> Glycerophosphoglycerol + H+ + Hexadecanoate (n-C16:0)  (cytosol)

120. Lysophospholipase L2 (2-acylglycerophosphoglycerol, n-C16:1) (LPLIPAL2G161)
   2-Acyl-sn-glycero-3-phosphoglycerol (n-C16:1) + H2O -> Glycerophosphoglycerol + H+ + Hexadecenoate (n-C16:1)  (cytosol)

121. Lysophospholipase L2 (2-acylglycerophosphoglycerol, n-C18:0) (LPLIPAL2G180)
   2-Acyl-sn-glycero-3-phosphoglycerol (n-C18:0) + H2O -> Glycerophosphoglycerol + H+ + Octadecanoate (n-C18:0)  (cytosol)

122. Lysophospholipase L2 (2-acylglycerophosphoglycerol, n-C18:1) (LPLIPAL2G181)
   2-Acyl-sn-glycero-3-phosphoglycerol (n-C18:1) + H2O -> Glycerophosphoglycerol + H+ + Octadecenoate (n-C18:1)  (cytosol)

123. Phosphatidylglycerol phosphate phosphatase (periplasm, n-C14:0) (PGPP120pp), EC 3.1.3.27
   H2O + Phosphatidylglycerophosphate (didodecanoyl, n-C12:0) -> Phosphatidylglycerol (didodecanoyl, n-C12:0) + Phosphate  (periplasm)
   Genes: NZ_WBOA01000001_1_1041

124. Cardiolipin synthase (periplasmic, n-C12:0) (CLPNS120pp)
   2 Phosphatidylglycerol (didodecanoyl, n-C12:0) <-> Cardiolipin (tetradodecanoyl, n-C12:0) + Glycerol  (periplasm)

125. Cardiolipin hydrolase (periplasm, n-C12:0) (CLPNH120pp)
   Cardiolipin (tetradodecanoyl, n-C12:0) + H2O -> H+ + 1,2-didodecanoyl-sn-glycerol 3-phosphate + Phosphatidylglycerol (didodecanoyl, n-C12:0)  (periplasm)

126. Phosphatidate phosphatase (periplasmic, n-C12:0) (PAPA120pp)
   H2O + 1,2-didodecanoyl-sn-glycerol 3-phosphate -> 1,2-Diacyl-sn-glycerol (didodecanoyl, n-C12:0) + Phosphate  (periplasm)
   Genes: NZ_WBOA01000001_1_1041

127. Phospholipase A1 (phosphatidate, n-C12:0) (periplasm) (PLIPA1A120pp), EC 3.1.1.32
   H2O + 1,2-didodecanoyl-sn-glycerol 3-phosphate -> 2-dodecanoyl-sn-glycerol 3-phosphate + Dodecanoate (n-C12:0)  (periplasm)

128. Phospholipase A2 (phosphatidate, n-C12:0) (periplasm) (PLIPA2A120pp), EC 3.1.1.4
   H2O + 1,2-didodecanoyl-sn-glycerol 3-phosphate -> 1-dodecanoyl-sn-glycerol 3-phosphate + Dodecanoate (n-C12:0) + H+  (periplasm)

129. Lysophospholipase L1 (2-acylglycerophosphotidate, n-C12:0) (periplasm) (LPLIPAL1A120pp), EC 3.1.1.5
   1-dodecanoyl-sn-glycerol 3-phosphate + H2O -> Dodecanoate (n-C12:0) + Glycerol 3-phosphate + H+  (periplasm)

130. Phospholipase A1 (phosphatidylglycerol, n-C12:0) (periplasm) (PLIPA1G120pp)
   H2O + Phosphatidylglycerol (didodecanoyl, n-C12:0) -> 2-Acyl-sn-glycero-3-phosphoglycerol (n-C12:0) + Dodecanoate (n-C12:0) + H+  (periplasm)

131. Phospholipase A2 (phosphatidylglycerol, n-C12:0) (periplasm) (PLIPA2G120pp)
   H2O + Phosphatidylglycerol (didodecanoyl, n-C12:0) -> 1-Acyl-sn-glycero-3-phosphoglycerol (n-C12:0) + Dodecanoate (n-C12:0) + H+  (periplasm)

132. Lysophospholipase L1 (2-acylglycerophosphoglycerol, n-C12:0) (periplasm) (LPLIPAL1G120pp)
   1-Acyl-sn-glycero-3-phosphoglycerol (n-C12:0) + H2O -> Dodecanoate (n-C12:0) + Glycerophosphoglycerol + H+  (periplasm)

133. Cardiolipin synthase (periplasmic, n-C14:0) (CLPNS140pp)
   2 Phosphatidylglycerol (ditetradecanoyl, n-C14:0) <-> Cardiolipin (tetratetradecanoyl, n-C14:0) + Glycerol  (periplasm)

134. Cardiolipin hydrolase (periplasm, n-C14:0) (CLPNH140pp)
   Cardiolipin (tetratetradecanoyl, n-C14:0) + H2O -> H+ + 1,2-ditetradecanoyl-sn-glycerol 3-phosphate + Phosphatidylglycerol (ditetradecanoyl, n-C14:0)  (periplasm)

135. Phosphatidate phosphatase (periplasmic, n-C14:0) (PAPA140pp)
   H2O + 1,2-ditetradecanoyl-sn-glycerol 3-phosphate -> 1,2-Diacyl-sn-glycerol (ditetradecanoyl, n-C14:0) + Phosphate  (periplasm)
   Genes: NZ_WBOA01000001_1_1041

136. Phospholipase A2 (phosphatidate, n-C14:0) (periplasm) (PLIPA2A140pp), EC 3.1.1.4
   H2O + 1,2-ditetradecanoyl-sn-glycerol 3-phosphate -> 1-tetradecanoyl-sn-glycerol 3-phosphate + H+ + Tetradecanoate (n-C14:0)  (periplasm)

137. Lysophospholipase L1 (2-acylglycerophosphotidate, n-C14:0) (periplasm) (LPLIPAL1A140pp), EC 3.1.1.5
   1-tetradecanoyl-sn-glycerol 3-phosphate + H2O -> Glycerol 3-phosphate + H+ + Tetradecanoate (n-C14:0)  (periplasm)

138. Phospholipase A1 (phosphatidylglycerol, n-C14:0) (periplasm) (PLIPA1G140pp)
   H2O + Phosphatidylglycerol (ditetradecanoyl, n-C14:0) -> 2-Acyl-sn-glycero-3-phosphoglycerol (n-C14:0) + H+ + Tetradecanoate (n-C14:0)  (periplasm)

139. Phospholipase A2 (phosphatidylglycerol, n-C14:0) (periplasm) (PLIPA2G140pp)
   H2O + Phosphatidylglycerol (ditetradecanoyl, n-C14:0) -> 1-Acyl-sn-glycero-3-phosphoglycerol (n-C14:0) + H+ + Tetradecanoate (n-C14:0)  (periplasm)

140. Lysophospholipase L1 (2-acylglycerophosphoglycerol, n-C14:0) (periplasm) (LPLIPAL1G140pp)
   1-Acyl-sn-glycero-3-phosphoglycerol (n-C14:0) + H2O -> Glycerophosphoglycerol + H+ + Tetradecanoate (n-C14:0)  (periplasm)

141. Cardiolipin synthase (periplasmic, n-C14:1) (CLPNS141pp)
   2 Phosphatidylglycerol (ditetradec-7-enoyl, n-C14:1) <-> Cardiolipin (tetratetradec-7-enoyl, n-C14:1) + Glycerol  (periplasm)

142. Cardiolipin hydrolase (periplasm, n-C14:1) (CLPNH141pp)
   Cardiolipin (tetratetradec-7-enoyl, n-C14:1) + H2O -> H+ + 1,2-ditetradec-7-enoyl-sn-glycerol 3-phosphate + Phosphatidylglycerol (ditetradec-7-enoyl, n-C14:1)  (periplasm)

143. Phosphatidate phosphatase (periplasmic, n-C14:1) (PAPA141pp)
   H2O + 1,2-ditetradec-7-enoyl-sn-glycerol 3-phosphate -> 1,2-Diacyl-sn-glycerol (ditetradec-7-enoyl, n-C14:1) + Phosphate  (periplasm)
   Genes: NZ_WBOA01000001_1_1041

144. Phospholipase A2 (phosphatidate, n-C14:1) (periplasm) (PLIPA2A141pp), EC 3.1.1.4
   H2O + 1,2-ditetradec-7-enoyl-sn-glycerol 3-phosphate -> 1-tetradec-7-enoyl-sn-glycerol 3-phosphate + H+ + Tetradecenoate (n-C14:1)  (periplasm)

145. Lysophospholipase L1 (2-acylglycerophosphotidate, n-C14:1) (periplasm) (LPLIPAL1A141pp), EC 3.1.1.5
   1-tetradec-7-enoyl-sn-glycerol 3-phosphate + H2O -> Glycerol 3-phosphate + H+ + Tetradecenoate (n-C14:1)  (periplasm)

146. Phospholipase A1 (phosphatidylglycerol, n-C14:1) (periplasm) (PLIPA1G141pp)
   H2O + Phosphatidylglycerol (ditetradec-7-enoyl, n-C14:1) -> 2-Acyl-sn-glycero-3-phosphoglycerol (n-C14:1) + H+ + Tetradecenoate (n-C14:1)  (periplasm)

147. Phospholipase A2 (phosphatidylglycerol, n-C14:1) (periplasm) (PLIPA2G141pp)
   H2O + Phosphatidylglycerol (ditetradec-7-enoyl, n-C14:1) -> 1-Acyl-sn-glycero-3-phosphoglycerol (n-C14:1) + H+ + Tetradecenoate (n-C14:1)  (periplasm)

148. Lysophospholipase L1 (2-acylglycerophosphoglycerol, n-C14:1) (periplasm) (LPLIPAL1G141pp)
   1-Acyl-sn-glycero-3-phosphoglycerol (n-C14:1) + H2O -> Glycerophosphoglycerol + H+ + Tetradecenoate (n-C14:1)  (periplasm)

149. Cardiolipin synthase (periplasmic, n-C16:0) (CLPNS160pp)
   2 Phosphatidylglycerol (dihexadecanoyl, n-C16:0) <-> Cardiolipin (tetrahexadecanoyl, n-C16:0) + Glycerol  (periplasm)

150. Cardiolipin hydrolase (periplasm, n-C16:0) (CLPNH160pp)
   Cardiolipin (tetrahexadecanoyl, n-C16:0) + H2O -> H+ + 1,2-dihexadecanoyl-sn-glycerol 3-phosphate + Phosphatidylglycerol (dihexadecanoyl, n-C16:0)  (periplasm)

151. Phosphatidate phosphatase (periplasmic, n-C16:0) (PAPA160pp), EC 3.1.3.4
   H2O + 1,2-dihexadecanoyl-sn-glycerol 3-phosphate -> 1,2-Diacyl-sn-glycerol (dihexadecanoyl, n-C16:0) + Phosphate  (periplasm)
   Genes: NZ_WBOA01000001_1_1041

152. Phospholipase A1 (phosphatidate, n-C16:0) (periplasm) (PLIPA1A160pp), EC 3.1.1.32
   H2O + 1,2-dihexadecanoyl-sn-glycerol 3-phosphate -> 2-hexadecanoyl-sn-glycerol 3-phosphate + Hexadecanoate (n-C16:0)  (periplasm)

153. Phospholipase A2 (phosphatidate, n-C16:0) (periplasm) (PLIPA2A160pp), EC 3.1.1.4
   H2O + 1,2-dihexadecanoyl-sn-glycerol 3-phosphate -> 1-hexadecanoyl-sn-glycerol 3-phosphate + H+ + Hexadecanoate (n-C16:0)  (periplasm)

154. Lysophospholipase L1 (2-acylglycerophosphotidate, n-C16:0) (periplasm) (LPLIPAL1A160pp), EC 3.1.1.5
   1-hexadecanoyl-sn-glycerol 3-phosphate + H2O -> Glycerol 3-phosphate + H+ + Hexadecanoate (n-C16:0)  (periplasm)

155. Phospholipase A1 (phosphatidylglycerol, n-C16:0) (periplasm) (PLIPA1G160pp)
   H2O + Phosphatidylglycerol (dihexadecanoyl, n-C16:0) -> 2-Acyl-sn-glycero-3-phosphoglycerol (n-C16:0) + H+ + Hexadecanoate (n-C16:0)  (periplasm)

156. Phospholipase A2 (phosphatidylglycerol, n-C16:0) (periplasm) (PLIPA2G160pp)
   H2O + Phosphatidylglycerol (dihexadecanoyl, n-C16:0) -> 1-Acyl-sn-glycero-3-phosphoglycerol (n-C16:0) + H+ + Hexadecanoate (n-C16:0)  (periplasm)

157. Lysophospholipase L1 (2-acylglycerophosphoglycerol, n-C16:0) (periplasm) (LPLIPAL1G160pp)
   1-Acyl-sn-glycero-3-phosphoglycerol (n-C16:0) + H2O -> Glycerophosphoglycerol + H+ + Hexadecanoate (n-C16:0)  (periplasm)

158. Cardiolipin synthase (periplasmic, n-C16:1) (CLPNS161pp)
   2 Phosphatidylglycerol (dihexadec-9-enoyl, n-C16:1) <-> Cardiolipin (tetrahexadec-9-enoyl, n-C16:1) + Glycerol  (periplasm)

159. Cardiolipin hydrolase (periplasm, n-C16:1) (CLPNH161pp)
   Cardiolipin (tetrahexadec-9-enoyl, n-C16:1) + H2O -> H+ + 1,2-dihexadec-9-enoyl-sn-glycerol 3-phosphate + Phosphatidylglycerol (dihexadec-9-enoyl, n-C16:1)  (periplasm)

160. Phosphatidate phosphatase (periplasmic, n-C16:1) (PAPA161pp)
   H2O + 1,2-dihexadec-9-enoyl-sn-glycerol 3-phosphate -> 1,2-Diacyl-sn-glycerol (dihexadec-9-enoyl, n-C16:1) + Phosphate  (periplasm)
   Genes: NZ_WBOA01000001_1_1041

161. Phospholipase A1 (phosphatidate, n-C16:1) (periplasm) (PLIPA1A161pp)
   H2O + 1,2-dihexadec-9-enoyl-sn-glycerol 3-phosphate -> 2-hexadec-9-enoyl-sn-glycerol 3-phosphate + Hexadecenoate (n-C16:1)  (periplasm)

162. Phospholipase A2 (phosphatidate, n-C16:1) (periplasm) (PLIPA2A161pp)
   H2O + 1,2-dihexadec-9-enoyl-sn-glycerol 3-phosphate -> 1-hexadec-9-enoyl-sn-glycerol 3-phosphate + H+ + Hexadecenoate (n-C16:1)  (periplasm)

163. Lysophospholipase L1 (2-acylglycerophosphotidate, n-C16:1) (periplasm) (LPLIPAL1A161pp)
   1-hexadec-9-enoyl-sn-glycerol 3-phosphate + H2O -> Glycerol 3-phosphate + H+ + Hexadecenoate (n-C16:1)  (periplasm)

164. Phospholipase A1 (phosphatidylglycerol, n-C16:1) (periplasm) (PLIPA1G161pp)
   H2O + Phosphatidylglycerol (dihexadec-9-enoyl, n-C16:1) -> 2-Acyl-sn-glycero-3-phosphoglycerol (n-C16:1) + H+ + Hexadecenoate (n-C16:1)  (periplasm)

165. Phospholipase A2 (phosphatidylglycerol, n-C16:1) (periplasm) (PLIPA2G161pp)
   H2O + Phosphatidylglycerol (dihexadec-9-enoyl, n-C16:1) -> 1-Acyl-sn-glycero-3-phosphoglycerol (n-C16:1) + H+ + Hexadecenoate (n-C16:1)  (periplasm)

166. Lysophospholipase L1 (2-acylglycerophosphoglycerol, n-C16:1) (periplasm) (LPLIPAL1G161pp)
   1-Acyl-sn-glycero-3-phosphoglycerol (n-C16:1) + H2O -> Glycerophosphoglycerol + H+ + Hexadecenoate (n-C16:1)  (periplasm)

167. Cardiolipin synthase (periplasmic, n-C18:0) (CLPNS180pp)
   2 Phosphatidylglycerol (dioctadecanoyl, n-C18:0) <-> Cardiolipin (tetraoctadecanoyl, n-C18:0) + Glycerol  (periplasm)

168. Cardiolipin hydrolase (periplasm, n-C18:0) (CLPNH180pp)
   Cardiolipin (tetraoctadecanoyl, n-C18:0) + H2O -> H+ + 1,2-dioctadecanoyl-sn-glycerol 3-phosphate + Phosphatidylglycerol (dioctadecanoyl, n-C18:0)  (periplasm)

169. Phosphatidate phosphatase (periplasmic, n-C18:0) (PAPA180pp)
   H2O + 1,2-dioctadecanoyl-sn-glycerol 3-phosphate -> 1,2-Diacyl-sn-glycerol (dioctadecanoyl, n-C18:0) + Phosphate  (periplasm)
   Genes: NZ_WBOA01000001_1_1041

170. Phospholipase A1 (phosphatidate, n-C18:0) (periplasm) (PLIPA1A180pp), EC 3.1.1.32
   H2O + 1,2-dioctadecanoyl-sn-glycerol 3-phosphate -> 2-octadecanoyl-sn-glycerol 3-phosphate + Octadecanoate (n-C18:0)  (periplasm)

171. Phospholipase A2 (phosphatidate, n-C18:0) (periplasm) (PLIPA2A180pp), EC 3.1.1.4
   H2O + 1,2-dioctadecanoyl-sn-glycerol 3-phosphate -> 1-octadecanoyl-sn-glycerol 3-phosphate + H+ + Octadecanoate (n-C18:0)  (periplasm)

172. Lysophospholipase L1 (2-acylglycerophosphotidate, n-C18:0) (periplasm) (LPLIPAL1A180pp), EC 3.1.1.5
   1-octadecanoyl-sn-glycerol 3-phosphate + H2O -> Glycerol 3-phosphate + H+ + Octadecanoate (n-C18:0)  (periplasm)

173. Phospholipase A1 (phosphatidylglycerol, n-C18:0) (periplasm) (PLIPA1G180pp)
   H2O + Phosphatidylglycerol (dioctadecanoyl, n-C18:0) -> 2-Acyl-sn-glycero-3-phosphoglycerol (n-C18:0) + H+ + Octadecanoate (n-C18:0)  (periplasm)

174. Phospholipase A2 (phosphatidylglycerol, n-C18:0) (periplasm) (PLIPA2G180pp)
   H2O + Phosphatidylglycerol (dioctadecanoyl, n-C18:0) -> 1-Acyl-sn-glycero-3-phosphoglycerol (n-C18:0) + H+ + Octadecanoate (n-C18:0)  (periplasm)

175. Lysophospholipase L1 (2-acylglycerophosphoglycerol, n-C18:0) (periplasm) (LPLIPAL1G180pp)
   1-Acyl-sn-glycero-3-phosphoglycerol (n-C18:0) + H2O -> Glycerophosphoglycerol + H+ + Octadecanoate (n-C18:0)  (periplasm)

176. Cardiolipin synthase (periplasmic, n-C18:1) (CLPNS181pp)
   2 Phosphatidylglycerol (dioctadec-11-enoyl, n-C18:1) <-> Cardiolipin (tetraoctadec-11-enoyl, n-C18:1) + Glycerol  (periplasm)

177. Cardiolipin hydrolase (periplasm, n-C18:1) (CLPNH181pp)
   Cardiolipin (tetraoctadec-11-enoyl, n-C18:1) + H2O -> H+ + 1,2-dioctadec-11-enoyl-sn-glycerol 3-phosphate + Phosphatidylglycerol (dioctadec-11-enoyl, n-C18:1)  (periplasm)

178. Phosphatidate phosphatase (periplasmic, n-C18:1) (PAPA181pp)
   H2O + 1,2-dioctadec-11-enoyl-sn-glycerol 3-phosphate -> 1,2-Diacyl-sn-glycerol (dioctadec-11-enoyl, n-C18:1) + Phosphate  (periplasm)
   Genes: NZ_WBOA01000001_1_1041

179. Phospholipase A1 (phosphatidate, n-C18:1) (periplasm) (PLIPA1A181pp)
   H2O + 1,2-dioctadec-11-enoyl-sn-glycerol 3-phosphate -> 2-octadec-11-enoyl-sn-glycerol 3-phosphate + Octadecenoate (n-C18:1)  (periplasm)

180. Phospholipase A2 (phosphatidate, n-C18:1) (periplasm) (PLIPA2A181pp)
   H2O + 1,2-dioctadec-11-enoyl-sn-glycerol 3-phosphate -> 1-octadec-11-enoyl-sn-glycerol 3-phosphate + H+ + Octadecenoate (n-C18:1)  (periplasm)

181. Lysophospholipase L1 (2-acylglycerophosphotidate, n-C18:1) (periplasm) (LPLIPAL1A181pp)
   1-octadec-11-enoyl-sn-glycerol 3-phosphate + H2O -> Glycerol 3-phosphate + H+ + Octadecenoate (n-C18:1)  (periplasm)

182. Phospholipase A1 (phosphatidylglycerol, n-C18:1) (periplasm) (PLIPA1G181pp)
   H2O + Phosphatidylglycerol (dioctadec-11-enoyl, n-C18:1) -> 2-Acyl-sn-glycero-3-phosphoglycerol (n-C18:1) + H+ + Octadecenoate (n-C18:1)  (periplasm)

183. Phospholipase A2 (phosphatidylglycerol, n-C18:1) (periplasm) (PLIPA2G181pp)
   H2O + Phosphatidylglycerol (dioctadec-11-enoyl, n-C18:1) -> 1-Acyl-sn-glycero-3-phosphoglycerol (n-C18:1) + H+ + Octadecenoate (n-C18:1)  (periplasm)

184. Lysophospholipase L1 (2-acylglycerophosphoglycerol, n-C18:1) (periplasm) (LPLIPAL1G181pp)
   1-Acyl-sn-glycero-3-phosphoglycerol (n-C18:1) + H2O -> Glycerophosphoglycerol + H+ + Octadecenoate (n-C18:1)  (periplasm)

185. Phosphatidylglycerol phosphate phosphatase (periplasm, n-C14:0) (PGPP140pp)
   H2O + Phosphatidylglycerophosphate (ditetradecanoyl, n-C14:0) -> Phosphatidylglycerol (ditetradecanoyl, n-C14:0) + Phosphate  (periplasm)
   Genes: NZ_WBOA01000001_1_1041

186. Phosphatidylglycerol phosphate phosphatase (periplasm, n-C14:1) (PGPP141pp)
   H2O + Phosphatidylglycerophosphate (ditetradec-7-enoyl, n-C14:1) -> Phosphatidylglycerol (ditetradec-7-enoyl, n-C14:1) + Phosphate  (periplasm)
   Genes: NZ_WBOA01000001_1_1041

187. Phosphatidylglycerol phosphate phosphatase (periplasm, n-C16:0) (PGPP160pp), EC 3.1.3.27
   H2O + Phosphatidylglycerophosphate (dihexadecanoyl, n-C16:0) -> Phosphatidylglycerol (dihexadecanoyl, n-C16:0) + Phosphate  (periplasm)
   Genes: NZ_WBOA01000001_1_1041

188. Phosphatidylglycerol phosphate phosphatase (periplasm, n-C16:1) (PGPP161pp), EC 3.1.3.27
   H2O + Phosphatidylglycerophosphate (dihexadec-9-enoyl, n-C16:1) -> Phosphatidylglycerol (dihexadec-9-enoyl, n-C16:1) + Phosphate  (periplasm)
   Genes: NZ_WBOA01000001_1_1041

189. Phosphatidylglycerol phosphate phosphatase (periplasm, n-C18:0) (PGPP180pp), EC 3.1.3.27
   H2O + Phosphatidylglycerophosphate (dioctadecanoyl, n-C18:0) -> Phosphatidylglycerol (dioctadecanoyl, n-C18:0) + Phosphate  (periplasm)
   Genes: NZ_WBOA01000001_1_1041

190. Phosphatidylglycerol phosphate phosphatase (periplasm, n-C18:1) (PGPP181pp), EC 3.1.3.27
   H2O + Phosphatidylglycerophosphate (dioctadec-11-enoyl, n-C18:1) -> Phosphatidylglycerol (dioctadec-11-enoyl, n-C18:1) + Phosphate  (periplasm)
   Genes: NZ_WBOA01000001_1_1041

191. Phospholipase A1 (phosphatidylethanolamine, n-C12:0) (periplasm) (PLIPA1E120pp)
   H2O + Phosphatidylethanolamine (didodecanoyl, n-C12:0) -> 2-Acyl-sn-glycero-3-phosphoethanolamine (n-C12:0) + Dodecanoate (n-C12:0) + H+  (periplasm)

192. Phospholipase A1 (phosphatidylethanolamine, n-C14:0) (periplasm) (PLIPA1E140pp)
   H2O + Phosphatidylethanolamine (ditetradecanoyl, n-C14:0) -> 2-Acyl-sn-glycero-3-phosphoethanolamine (n-C14:0) + H+ + Tetradecanoate (n-C14:0)  (periplasm)

193. Phospholipase A1 (phosphatidylethanolamine, n-C14:1) (periplasm) (PLIPA1E141pp)
   H2O + Phosphatidylethanolamine (ditetradec-7-enoyl, n-C14:1) -> 2-Acyl-sn-glycero-3-phosphoethanolamine (n-C14:1) + H+ + Tetradecenoate (n-C14:1)  (periplasm)

194. Phospholipase A1 (phosphatidylethanolamine, n-C16:0) (periplasm) (PLIPA1E160pp), EC 3.1.1.32
   H2O + Phosphatidylethanolamine (dihexadecanoyl, n-C16:0) -> 2-Acyl-sn-glycero-3-phosphoethanolamine (n-C16:0) + H+ + Hexadecanoate (n-C16:0)  (periplasm)

195. Phospholipase A1 (phosphatidylethanolamine, n-C16:1) (periplasm) (PLIPA1E161pp)
   H2O + Phosphatidylethanolamine (dihexadec-9enoyl, n-C16:1) -> 2-Acyl-sn-glycero-3-phosphoethanolamine (n-C16:1) + H+ + Hexadecenoate (n-C16:1)  (periplasm)

196. Phospholipase A1 (phosphatidylethanolamine, n-C18:0) (periplasm) (PLIPA1E180pp), EC 3.1.1.32
   H2O + Phosphatidylethanolamine (dioctadecanoyl, n-C18:0) -> 2-Acyl-sn-glycero-3-phosphoethanolamine (n-C18:0) + H+ + Octadecanoate (n-C18:0)  (periplasm)

197. Phospholipase A1 (phosphatidylethanolamine, n-C18:1) (periplasm) (PLIPA1E181pp)
   H2O + Phosphatidylethanolamine (dioctadec-11-enoyl, n-C18:1) -> 2-Acyl-sn-glycero-3-phosphoethanolamine (n-C18:1) + H+ + Octadecenoate (n-C18:1)  (periplasm)

198. Phospholipase A2 (phosphatidylethanolamine, n-C12:0) (periplasm) (PLIPA2E120pp)
   H2O + Phosphatidylethanolamine (didodecanoyl, n-C12:0) -> 1-Acyl-sn-glycero-3-phosphoethanolamine (n-C12:0) + Dodecanoate (n-C12:0) + H+  (periplasm)

199. Lysophospholipase L1 (2-acylglycerophosphoethanolamine, n-C12:0) (periplasm) (LPLIPAL1E120pp)
   1-Acyl-sn-glycero-3-phosphoethanolamine (n-C12:0) + H2O -> Dodecanoate (n-C12:0) + Sn-Glycero-3-phosphoethanolamine + H+  (periplasm)

200. Phospholipase A2 (phosphatidylethanolamine, n-C14:0) (periplasm) (PLIPA2E140pp)
   H2O + Phosphatidylethanolamine (ditetradecanoyl, n-C14:0) -> 1-Acyl-sn-glycero-3-phosphoethanolamine (n-C14:0) + H+ + Tetradecanoate (n-C14:0)  (periplasm)

201. Lysophospholipase L1 (2-acylglycerophosphoethanolamine, n-C14:0) (periplasm) (LPLIPAL1E140pp)
   1-Acyl-sn-glycero-3-phosphoethanolamine (n-C14:0) + H2O -> Sn-Glycero-3-phosphoethanolamine + H+ + Tetradecanoate (n-C14:0)  (periplasm)

202. Phospholipase A2 (phosphatidylethanolamine, n-C16:0) (periplasm) (PLIPA2E160pp)
   H2O + Phosphatidylethanolamine (dihexadecanoyl, n-C16:0) -> 1-Acyl-sn-glycero-3-phosphoethanolamine (n-C16:0) + H+ + Hexadecanoate (n-C16:0)  (periplasm)

203. Lysophospholipase L1 (2-acylglycerophosphoethanolamine, n-C16:0) (periplasm) (LPLIPAL1E160pp)
   1-Acyl-sn-glycero-3-phosphoethanolamine (n-C16:0) + H2O -> Sn-Glycero-3-phosphoethanolamine + H+ + Hexadecanoate (n-C16:0)  (periplasm)

204. Phospholipase A2 (phosphatidylethanolamine, n-C18:0) (periplasm) (PLIPA2E180pp)
   H2O + Phosphatidylethanolamine (dioctadecanoyl, n-C18:0) -> 1-Acyl-sn-glycero-3-phosphoethanolamine (n-C18:0) + H+ + Octadecanoate (n-C18:0)  (periplasm)

205. Lysophospholipase L1 (2-acylglycerophosphoethanolamine, n-C18:0) (periplasm) (LPLIPAL1E180pp)
   1-Acyl-sn-glycero-3-phosphoethanolamine (n-C18:0) + H2O -> Sn-Glycero-3-phosphoethanolamine + H+ + Octadecanoate (n-C18:0)  (periplasm)

206. Phospholipase A2 (phosphatidylethanolamine, n-C18:1) (periplasm) (PLIPA2E181pp)
   H2O + Phosphatidylethanolamine (dioctadec-11-enoyl, n-C18:1) -> 1-Acyl-sn-glycero-3-phosphoethanolamine (n-C18:1) + H+ + Octadecenoate (n-C18:1)  (periplasm)

207. Lysophospholipase L1 (2-acylglycerophosphoethanolamine, n-C18:1) (periplasm) (LPLIPAL1E181pp)
   1-Acyl-sn-glycero-3-phosphoethanolamine (n-C18:1) + H2O -> Sn-Glycero-3-phosphoethanolamine + H+ + Octadecenoate (n-C18:1)  (periplasm)